KBase model GCF_000237065.1: Inorganic Ion Transport and Metabolism
Organism: Pseudomonas ogarae
13 reactions and 23 genes.
The model file names no subsystems; reactions are grouped by the subsystem or pathway that their identifiers have in BiGG, VMH, KEGG or MetaCyc, so a group may be only a fragment of its pathway.

reaction | equation | compartment | EC | gene rule | PMID
rxn05625_c0: nitrite transport in via proton symport, reversible | H+ [extracellular space] + Nitrite [extracellular space] ⇌ H+ [cytosol] + Nitrite [cytosol] | several | - | PSF113_RS49570 and PSF113_RS39320 | -
rxn05516_c0: Cadmium-translocating P-type ATPase | H2O [cytosol] + ATP [cytosol] + Cd2+ [cytosol] → ADP [cytosol] + Phosphate [cytosol] + H+ [cytosol] + Cd2+ [extracellular space] | several | 3.6.3.3, 3.6.3.46, 3.A.3.-.- | PSF113_RS31455 and PSF113_RS33740 | -
rxn08471_c0: FMNH2-dependent monooxygenase (sulfoacetate) | O2 + FMNH2 + Sulfoacetate → H2O + Glyoxalate + FMN + H+ + Sulfite | cytosol | - | PSF113_RS58985 | -
rxn05145_c0: phosphate-transporting ATPase | H2O [cytosol] + ATP [cytosol] + Phosphate [extracellular space] ⇌ ADP [cytosol] + 2 Phosphate [cytosol] + H+ [cytosol] | several | 3.6.3.27, 3.A.1.7.-, 7.3.2.1 | PSF113_RS30820 and PSF113_RS30815 and PSF113_RS30830 and PSF113_RS30825 | -
rxn05150_c0: zinc transport via ABC system | H2O [cytosol] + ATP [cytosol] + Zn2+ [extracellular space] → ADP [cytosol] + Phosphate [cytosol] + Zn2+ [cytosol] + H+ [cytosol] | several | 3.A.1.15.-, 7.2.2.s | PSF113_RS30385 and PSF113_RS60170 and PSF113_RS30395 and PSF113_RS30380 and PSF113_RS60175 and PSF113_RS60180 | -
rxn10168_c0: K(+)-importing ATPase | H2O [cytosol] + ATP [cytosol] + K+ [extracellular space] → ADP [cytosol] + Phosphate [cytosol] + H+ [cytosol] + K+ [cytosol] | several | 3.6.3.10, 3.6.3.12, 7.2.2.d | PSF113_RS38770 or PSF113_RS38765 or PSF113_RS38775 | -
rxn05737_c0: FMN-dependent monooxygenase (taurine) | O2 + Taurine + FMNH2 → H2O + FMN + H+ + Sulfite + Aminoacetaldehyde | cytosol | 1.14.14.5 | PSF113_RS58985 | -
rxn05153_c0: sulfate-transporting ATPase | H2O [cytosol] + ATP [cytosol] + Sulfate [extracellular space] → ADP [cytosol] + Phosphate [cytosol] + Sulfate [cytosol] + H+ [cytosol] | several | 3.6.3.25 | PSF113_RS31170 and PSF113_RS31185 and PSF113_RS31175 and PSF113_RS52055 and PSF113_RS31180 | -
rxn05195_c0: ATP phosphohydrolase (ferric-ion-transporting) | H2O [cytosol] + ATP [cytosol] + fe3 [extracellular space] → ADP [cytosol] + Phosphate [cytosol] + H+ [cytosol] + fe3 [cytosol] | several | 3.6.3.30, 7.2.2.e | - | -
rxn10343_c0: Mercury (Hg+2) ABC transporter | H2O [cytosol] + ATP [cytosol] + Hg2+ [cytosol] → ADP [cytosol] + Phosphate [cytosol] + H+ [cytosol] + Hg2+ [extracellular space] | several | - | PSF113_RS31455 and PSF113_RS33740 | -
rxn08469_c0: FMNH2-dependent monooxygenase (ethanesulfonate) | O2 + FMNH2 + ethanesulfonate → H2O + FMN + H+ + Acetaldehyde + Sulfite | cytosol | - | PSF113_RS58985 | -
rxn05176_c0: thiosulfate transport via ABC system | H2O [cytosol] + ATP [cytosol] + H2S2O3 [extracellular space] → ADP [cytosol] + Phosphate [cytosol] + H+ [cytosol] + H2S2O3 [cytosol] | several | 3.6.3.25, 7.3.2.d | (PSF113_RS52055 and PSF113_RS31170) or PSF113_RS31185 | -
rxn08467_c0: FMNH2-dependent monooxygenase | O2 + FMNH2 + Isethionate → H2O + FMN + H+ + Sulfite + Glycolaldehyde | cytosol | 1.14.14.5 | PSF113_RS58985 | -

Genes: PSF113_RS49570, PSF113_RS39320, PSF113_RS31455, PSF113_RS33740, PSF113_RS58985, PSF113_RS30820, PSF113_RS30815, PSF113_RS30830, PSF113_RS30825, PSF113_RS30385, PSF113_RS60170, PSF113_RS30395, PSF113_RS30380, PSF113_RS60175, PSF113_RS60180, PSF113_RS38770, PSF113_RS38765, PSF113_RS38775, PSF113_RS31170, PSF113_RS31185, PSF113_RS31175, PSF113_RS52055, PSF113_RS31180